ARA (lmarmiesse/TIMViz), a genome-scale metabolic model of Arabidopsis thaliana: subsystems with one or two reactions (part 2 of 3)

ethanol degradation I
1. ethanol dehydrogenase (ALCOHOL_DEHYDROG_RXN), EC 1.1.1.1
   NAD+ + ethanol ⇌ H+ + acetaldehyde + NADH  (cytosol)
   Genes: SAG13 [AT2G29350] or GQT-1255 or GQT-1380 or GQT-1620 or GQT-1621 or GQT-1879 or GQT-2364 or GQT-2677 or GQT-2678 or AT1G32780 or AT1G22430 or AT1G64710 or AT4G22110 or AT5G42250 or AT1G22440 or AT5G24760 or HOT5 [AT5G43940] or 4CL1 [AT1G51680] or ADH1 [AT1G77120] or DRL1 [AT4G35420] or AT1G25460 or GQT-913 or GQT-1493 or GQT-2318 or GQT-914 or GQT-2253 or TKPR2 [AT1G68540] or AT1G09480 or 4CL3 [AT1G65060] or AT1G66800 or AT5G58490 or AT1G09510 or 4CL2 [AT3G21240] or AT1G09490 or AT1G51410 or AT1G09500 or AT5G19440 or GQT-3286 or SAG13 [AT2G29350] or GQT-1255 or GQT-1380 or GQT-1620 or GQT-1621 or GQT-1879 or GQT-2364 or GQT-2677 or GQT-2678 or AT1G32780 or AT1G22430 or AT1G64710 or AT4G22110 or AT5G42250 or AT1G22440 or AT5G24760 or HOT5 [AT5G43940] or 4CL1 [AT1G51680] or ADH1 [AT1G77120] or DRL1 [AT4G35420] or AT1G25460 or GQT-913 or GQT-1493 or GQT-2318 or GQT-914 or GQT-2253 or TKPR2 [AT1G68540] or AT1G09480 or 4CL3 [AT1G65060] or AT1G66800 or AT5G58490 or AT1G09510 or 4CL2 [AT3G21240] or AT1G09490 or AT1G51410 or AT1G09500 or AT5G19440 or GQT-3286 or SAG13 [AT2G29350] or GQT-1255 or GQT-1380 or GQT-1620 or GQT-1621 or GQT-1879 or GQT-2364 or GQT-2677 or GQT-2678 or AT1G32780 or AT1G22430 or AT1G64710 or AT4G22110 or AT5G42250 or AT1G22440 or AT5G24760 or HOT5 [AT5G43940] or 4CL1 [AT1G51680] or ADH1 [AT1G77120] or DRL1 [AT4G35420] or AT1G25460 or GQT-913 or GQT-1493 or GQT-2318 or GQT-914 or GQT-2253 or TKPR2 [AT1G68540] or AT1G09480 or 4CL3 [AT1G65060] or AT1G66800 or AT5G58490 or AT1G09510 or 4CL2 [AT3G21240] or AT1G09490 or AT1G51410 or AT1G09500 or AT5G19440 or GQT-3286 or SAG13 [AT2G29350] or GQT-1255 or GQT-1380 or GQT-1620 or GQT-1621 or GQT-1879 or GQT-2364 or GQT-2677 or GQT-2678 or AT1G32780 or AT1G22430 or AT1G64710 or AT4G22110 or AT5G42250 or AT1G22440 or AT5G24760 or HOT5 [AT5G43940] or 4CL1 [AT1G51680] or ADH1 [AT1G77120] or DRL1 [AT4G35420] or AT1G25460 or GQT-913 or GQT-1493 or GQT-2318 or GQT-914 or GQT-2253 or TKPR2 [AT1G68540] or AT1G09480 or 4CL3 [AT1G65060] or AT1G66800 or AT5G58490 or AT1G09510 or 4CL2 [AT3G21240] or AT1G09490 or AT1G51410 or AT1G09500 or AT5G19440 or GQT-3286
2. ACETALD-DEHYDROG-RXN (ACETALD_DEHYDROG_RXN), EC 1.2.1.10
   CoA + NAD+ + acetaldehyde → H+ + NADH + acetyl-CoA  (cytosol)

pyruvate fermentation to ethanol II
1. ethanol dehydrogenase (ALCOHOL_DEHYDROG_RXN), EC 1.1.1.1
   NAD+ + ethanol ⇌ H+ + acetaldehyde + NADH  (cytosol)
   Genes: SAG13 [AT2G29350] or GQT-1255 or GQT-1380 or GQT-1620 or GQT-1621 or GQT-1879 or GQT-2364 or GQT-2677 or GQT-2678 or AT1G32780 or AT1G22430 or AT1G64710 or AT4G22110 or AT5G42250 or AT1G22440 or AT5G24760 or HOT5 [AT5G43940] or 4CL1 [AT1G51680] or ADH1 [AT1G77120] or DRL1 [AT4G35420] or AT1G25460 or GQT-913 or GQT-1493 or GQT-2318 or GQT-914 or GQT-2253 or TKPR2 [AT1G68540] or AT1G09480 or 4CL3 [AT1G65060] or AT1G66800 or AT5G58490 or AT1G09510 or 4CL2 [AT3G21240] or AT1G09490 or AT1G51410 or AT1G09500 or AT5G19440 or GQT-3286 or SAG13 [AT2G29350] or GQT-1255 or GQT-1380 or GQT-1620 or GQT-1621 or GQT-1879 or GQT-2364 or GQT-2677 or GQT-2678 or AT1G32780 or AT1G22430 or AT1G64710 or AT4G22110 or AT5G42250 or AT1G22440 or AT5G24760 or HOT5 [AT5G43940] or 4CL1 [AT1G51680] or ADH1 [AT1G77120] or DRL1 [AT4G35420] or AT1G25460 or GQT-913 or GQT-1493 or GQT-2318 or GQT-914 or GQT-2253 or TKPR2 [AT1G68540] or AT1G09480 or 4CL3 [AT1G65060] or AT1G66800 or AT5G58490 or AT1G09510 or 4CL2 [AT3G21240] or AT1G09490 or AT1G51410 or AT1G09500 or AT5G19440 or GQT-3286 or SAG13 [AT2G29350] or GQT-1255 or GQT-1380 or GQT-1620 or GQT-1621 or GQT-1879 or GQT-2364 or GQT-2677 or GQT-2678 or AT1G32780 or AT1G22430 or AT1G64710 or AT4G22110 or AT5G42250 or AT1G22440 or AT5G24760 or HOT5 [AT5G43940] or 4CL1 [AT1G51680] or ADH1 [AT1G77120] or DRL1 [AT4G35420] or AT1G25460 or GQT-913 or GQT-1493 or GQT-2318 or GQT-914 or GQT-2253 or TKPR2 [AT1G68540] or AT1G09480 or 4CL3 [AT1G65060] or AT1G66800 or AT5G58490 or AT1G09510 or 4CL2 [AT3G21240] or AT1G09490 or AT1G51410 or AT1G09500 or AT5G19440 or GQT-3286 or SAG13 [AT2G29350] or GQT-1255 or GQT-1380 or GQT-1620 or GQT-1621 or GQT-1879 or GQT-2364 or GQT-2677 or GQT-2678 or AT1G32780 or AT1G22430 or AT1G64710 or AT4G22110 or AT5G42250 or AT1G22440 or AT5G24760 or HOT5 [AT5G43940] or 4CL1 [AT1G51680] or ADH1 [AT1G77120] or DRL1 [AT4G35420] or AT1G25460 or GQT-913 or GQT-1493 or GQT-2318 or GQT-914 or GQT-2253 or TKPR2 [AT1G68540] or AT1G09480 or 4CL3 [AT1G65060] or AT1G66800 or AT5G58490 or AT1G09510 or 4CL2 [AT3G21240] or AT1G09490 or AT1G51410 or AT1G09500 or AT5G19440 or GQT-3286
2. RXN-6161 (RXN_6161), EC 4.1.1.1
   H+ + pyruvate → acetaldehyde + CO2  (cytosol)
   Genes: PDC3 [AT5G01330] or AT5G01320 or AT4G33070 or PDC2 [AT5G54960] or PDC3 [AT5G01330] or AT5G01320 or AT4G33070 or PDC2 [AT5G54960] or PDC3 [AT5G01330] or AT5G01320 or AT4G33070 or PDC2 [AT5G54960]

salicylate glucosides biosynthesis II
1. RXN-11705 (RXN_11705)
   gentisate + UDP-D-glucose → H+ + UDP + 2,5-dihydroxybenzoate 5-O-β-D-glucoside  (cytosol)
   Genes: UGT71B1 [AT3G21750] or UGT89B1 [AT1G73880]
2. salicylate 5-hydroxylase (RXN_10446)
   2 H+ + oxygen + salicylate → H2O + gentisate  (cytosol)

GDP-L-fucose biosynthesis II (from L-fucose)
1. FUCOKINASE-RXN (FUCOKINASE_RXN), EC 2.7.1.52
   ATP + L-fucose → H+ + β-L-fucose 1-phosphate + ADP  (cytosol)
   Genes: FKGP [AT1G01220]
2. 2.7.7.30-RXN (_2_7_7_30_RXN)
   H+ + β-L-fucose 1-phosphate + GTP → diphosphate + GDP-L-fucose  (cytosol)
   Genes: FKGP [AT1G01220]

glutamate biosynthesis III
1. GLUTDEHYD-RXN (GLUTDEHYD_RXN), EC 1.4.1.4
   ammonia + 2 H+ + NADPH + 2-oxoglutarate → H2O + L-glutamate + NADP+  (cytosol)
   Genes: AT1G51720 or GLU1 [AT5G04140] or GLU2 [AT2G41220] or GQT-2064 or GQT-326 or GQT-327 or GDH3 [AT3G03910] or GDH2 [AT5G07440] or GDH1 [AT5G18170]

4-amino-2-methyl-5-diphosphomethylpyrimidine biosynthesis
1. PYRIMSYN1-RXN (PYRIMSYN1_RXN), EC 4.1.99.17
   5-amino-1-(5-phospho-D-ribosyl)imidazole + S-adenosyl-L-methionine → formate + 3 H+ + 4-amino-2-methyl-5-phosphomethylpyrimidine + 5'-deoxyadenosine + L-methionine + carbon monoxide  (cytosol)
   Genes: GQT-320 or GQT-1951 or THIC [AT2G29630]
2. PYRIMSYN3-RXN (PYRIMSYN3_RXN), EC 2.7.4.7
   4-amino-2-methyl-5-phosphomethylpyrimidine + ATP → ADP + 4-amino-2-methyl-5-diphosphomethylpyrimidine  (cytosol)
   Genes: TH1 [AT1G22940] or TH1 [AT1G22940]

hydroxymethylpyrimidine salvage
1. OHMETPYRKIN-RXN (OHMETPYRKIN_RXN), EC 2.7.1.49
   ATP + hydroxymethylpyrimidine → H+ + 4-amino-2-methyl-5-phosphomethylpyrimidine + ADP  (cytosol)
   Genes: TH1 [AT1G22940]
2. PYRIMSYN3-RXN (PYRIMSYN3_RXN), EC 2.7.4.7
   4-amino-2-methyl-5-phosphomethylpyrimidine + ATP → ADP + 4-amino-2-methyl-5-diphosphomethylpyrimidine  (cytosol)
   Genes: TH1 [AT1G22940] or TH1 [AT1G22940]

threonine biosynthesis from homoserine
1. HOMOSERKIN-RXN (HOMOSERKIN_RXN), EC 2.7.1.39
   L-homoserine + ATP → H+ + ADP + O-phospho-L-homoserine  (cytosol)
   Genes: HSK [AT2G17265] or HSK [AT2G17265]
2. THRESYN-RXN (THRESYN_RXN), EC 4.2.3.1
   H2O + O-phospho-L-homoserine → L-threonine + pI  (cytosol)
   Genes: AT1G72810 or MTO2 [AT4G29840]

3-dehydroquinate biosynthesis I
1. DAHPSYN-RXN (DAHPSYN_RXN), EC 2.5.1.54
   H2O + phosphoenolpyruvate + D-erythrose 4-phosphate → 3-deoxy-D-arabino-heptulosonate-7-phosphate + pI  (cytosol)
   Genes: AT1G22410 or GQT-1262 or DHS2 [AT4G33510] or DHS1 [AT4G39980]
2. 3-DEHYDROQUINATE-SYNTHASE-RXN (_3_DEHYDROQUINATE_SYNTHASE_RXN), EC 4.2.3.4
   3-deoxy-D-arabino-heptulosonate-7-phosphate → 3-dehydroquinate + pI  (cytosol)
   Genes: AT5G66120 or GQT-2821

pyruvate fermentation to lactate
1. L-LACTATE-DEHYDROGENASE-RXN (L_LACTATE_DEHYDROGENASE_RXN), EC 1.1.1.27
   H+ + pyruvate + NADH → NAD+ + (S)-lactate  (cytosol)
   Genes: AT4G17260

adenine and adenosine salvage II
1. ADENOSINE-NUCLEOSIDASE-RXN (ADENOSINE_NUCLEOSIDASE_RXN), EC 3.2.2.7
   H2O + adenosine → adenine + D-ribose  (cytosol)
   Genes: NSH3 [AT5G18860] or URH1 [AT2G36310]
2. ADENPRIBOSYLTRAN-RXN (ADENPRIBOSYLTRAN_RXN), EC 2.4.2.7
   adenine + 5-phospho-α-D-ribose 1-diphosphate → diphosphate + AMP  (cytosol)
   Genes: APT4 [AT4G12440] or GQT-2837 or GQT-1918 or GQT-818 or APT1 [AT1G27450] or APT5 [AT5G11160] or APT3 [AT4G22570] or APT2 [AT1G80050]

ammonia assimilation cycle I
1. GLUTAMATE-SYNTHASE-NADH-RXN (GLUTAMATE_SYNTHASE_NADH_RXN), EC 1.4.1.14
   H+ + L-glutamine + 2-oxoglutarate + NADH → NAD+ + 2 L-glutamate  (cytosol)
   Genes: GLU2 [AT2G41220] or GLU1 [AT5G04140] or GQT-2064 or GQT-151 or GQT-150 or GLT1 [AT5G53460] or GLU2 [AT2G41220] or GLU1 [AT5G04140] or GQT-2064 or GQT-151 or GQT-150 or GLT1 [AT5G53460]
2. GLUTAMINESYN-RXN (GLUTAMINESYN_RXN), EC 6.3.1.2
   ammonia + L-glutamate + ATP → L-glutamine + ADP + pI  (cytosol)
   Genes: NodGS [AT3G53180] or GQT-2613 or GQT-2612 or GQT-853 or GQT-852 or GSR 1 [AT5G37600] or GSR2 [AT1G66200] or GLN1.3 [AT3G17820] or GLN1;4 [AT5G16570] or GS2 [AT5G35630] or GLN1;5 [AT1G48470] or NodGS [AT3G53180] or GQT-2613 or GQT-2612 or GQT-853 or GQT-852 or GSR 1 [AT5G37600] or GSR2 [AT1G66200] or GLN1.3 [AT3G17820] or GLN1;4 [AT5G16570] or GS2 [AT5G35630] or GLN1;5 [AT1G48470] or NodGS [AT3G53180] or GQT-2613 or GQT-2612 or GQT-853 or GQT-852 or GSR 1 [AT5G37600] or GSR2 [AT1G66200] or GLN1.3 [AT3G17820] or GLN1;4 [AT5G16570] or GS2 [AT5G35630] or GLN1;5 [AT1G48470] or NodGS [AT3G53180] or GQT-2613 or GQT-2612 or GQT-853 or GQT-852 or GSR 1 [AT5G37600] or GSR2 [AT1G66200] or GLN1.3 [AT3G17820] or GLN1;4 [AT5G16570] or GS2 [AT5G35630] or GLN1;5 [AT1G48470] or NodGS [AT3G53180] or GQT-2613 or GQT-2612 or GQT-853 or GQT-852 or GSR 1 [AT5G37600] or GSR2 [AT1G66200] or GLN1.3 [AT3G17820] or GLN1;4 [AT5G16570] or GS2 [AT5G35630] or GLN1;5 [AT1G48470] or NodGS [AT3G53180] or GQT-2613 or GQT-2612 or GQT-853 or GQT-852 or GSR 1 [AT5G37600] or GSR2 [AT1G66200] or GLN1.3 [AT3G17820] or GLN1;4 [AT5G16570] or GS2 [AT5G35630] or GLN1;5 [AT1G48470] or NodGS [AT3G53180] or GQT-2613 or GQT-2612 or GQT-853 or GQT-852 or GSR 1 [AT5G37600] or GSR2 [AT1G66200] or GLN1.3 [AT3G17820] or GLN1;4 [AT5G16570] or GS2 [AT5G35630] or GLN1;5 [AT1G48470]

glutamate biosynthesis IV
1. GLUTAMATE-SYNTHASE-NADH-RXN (GLUTAMATE_SYNTHASE_NADH_RXN), EC 1.4.1.14
   H+ + L-glutamine + 2-oxoglutarate + NADH → NAD+ + 2 L-glutamate  (cytosol)
   Genes: GLU2 [AT2G41220] or GLU1 [AT5G04140] or GQT-2064 or GQT-151 or GQT-150 or GLT1 [AT5G53460] or GLU2 [AT2G41220] or GLU1 [AT5G04140] or GQT-2064 or GQT-151 or GQT-150 or GLT1 [AT5G53460]

glycerol-3-phosphate shuttle
1. 1.1.1.8-RXN (_1_1_1_8_RXN)
   H+ + dihydroxyacetone phosphate + NADH → NAD+ + sn-glycerol-3-phosphate  (cytosol)
   Genes: AT3G07690 or GQT-490 or GQT-489 or GPDHC1 [AT2G41540] or GPDHp [AT5G40610] or GLY1 [AT2G40690]
2. RXN0-5260 (RXN0_5260), EC 1.1.5.3
   ETR-Quinones [inner membrane (sensu Gram-negative Bacteria)] + sn-glycerol-3-phosphate [cytosol] → dihydroxyacetone phosphate [cytosol] + ETR-Quinols [inner membrane (sensu Gram-negative Bacteria)]
   Genes: SDP6 [AT3G10370]

cyanide degradation
1. L-3-CYANOALANINE-SYNTHASE-RXN (L_3_CYANOALANINE_SYNTHASE_RXN), EC 4.4.1.9
   hydrogen cyanide + L-cysteine → H+ + hydrogen sulfide + 3-cyano-L-alanine  (cytosol)
   Genes: GQT-1623 or GQT-1238 or CYSC1 [AT3G61440] or GQT-1623 or GQT-1238 or CYSC1 [AT3G61440]

glycerophosphodiester degradation
1. GLYCPDIESTER-RXN (GLYCPDIESTER_RXN), EC 3.1.4.46
   H2O + Glycerophosphodiesters → H+ + Alcohols + sn-glycerol-3-phosphate  (cytosol)
   Genes: GDPD5 [AT1G74210] or GDPD6 [AT5G08030] or GQT-1833 or GQT-450 or GQT-449 or GQT-193
2. sn-glycerol 3-phosphate:ubiquinone oxidoreductase (RXN0_5258), EC 1.1.5.3
   Ubiquinones [inner membrane (sensu Gram-negative Bacteria)] + sn-glycerol-3-phosphate [cytosol] → dihydroxyacetone phosphate [cytosol] + Ubiquinols [inner membrane (sensu Gram-negative Bacteria)]
   Genes: SDP6 [AT3G10370] or SDP6 [AT3G10370]

spermine biosynthesis
1. SPERMINE-SYNTHASE-RXN (SPERMINE_SYNTHASE_RXN), EC 2.5.1.22
   spermidine + S-adenosyl-L-methioninamine → H+ + spermine + S-methyl-5'-thioadenosine  (cytosol)
   Genes: GQT-2504 or GQT-2503 or GQT-2502 or GQT-2501 or GQT-2500 or SPDS3 [AT5G53120] or ACL5 [AT5G19530]
2. SAMDECARB-RXN (SAMDECARB_RXN), EC 4.1.1.50
   H+ + S-adenosyl-L-methionine → CO2 + S-adenosyl-L-methioninamine  (cytosol)
   Genes: AT3G25570 or BUD2 [AT5G18930] or AT5G15950 or GQT-2553 or GQT-2068 or GQT-2067 or GQT-1263 or SAMDC [AT3G02470] or AT3G25570 or BUD2 [AT5G18930] or AT5G15950 or GQT-2553 or GQT-2068 or GQT-2067 or GQT-1263 or SAMDC [AT3G02470]

diacylglycerol biosynthesis (PUFA enrichment in oilseed)
1. RXN-12386 (RXN_12386)
   a 1,2-diacyl-sn-glycerol + a phosphatidylcholine → a 1,2-diacyl-sn-glycerol + a phosphatidylcholine  (cytosol)
   Genes: ROD1 [AT3G15820]

phytochelatins biosynthesis
1. 2.3.2.15-RXN (_2_3_2_15_RXN)
   Poly-Gamma-Glutamylcysteine-Glycines + glutathione → Poly-Gamma-Glutamylcysteine-Glycines + glycine  (cytosol)
   Genes: GGT2 [AT4G39650] or GGT1 [AT4G39640] or GGT4 [AT4G29210] or CAD1 [AT5G44070] or PCS2 [AT1G03980]

phytol salvage pathway
1. RXN-7683 (RXN_7683)
   phytol + CTP → H+ + phytyl monophosphate + CDP  (cytosol)
   Genes: FOLK [AT5G58560] or VTE5 [AT5G04490]
2. RXN-7763 (RXN_7763)
   phytyl monophosphate + Nucleoside-Triphosphates → phytyl diphosphate + Nucleoside-Diphosphates  (cytosol)
   Genes: unknown gene

coniferin metabolism
1. CONIFERIN-BETA-GLUCOSIDASE-RXN (CONIFERIN_BETA_GLUCOSIDASE_RXN), EC 3.2.1.126
   H2O + coniferin → β-D-glucose + coniferyl alcohol  (cytosol)
2. 2.4.1.111-RXN (_2_4_1_111_RXN)
   UDP-D-glucose + coniferyl alcohol → H+ + UDP + coniferin  (cytosol)
   Genes: UGT72E2 [AT5G66690] or UGT72E3 [AT5G26310]

vestitol and sativan biosynthesis
1. RXN-8936 (RXN_8936)
   H+ + NADPH + (-)-medicarpin → (-)-vestitol + NADP+  (cytosol)
   Genes: AT4G39230 or AT4G34540 or AT1G75300 or AT1G75290 or GQT-2155 or AT1G19540
2. RXN-8937 (RXN_8937)
   (-)-vestitol + S-adenosyl-L-methionine → (-)-sativan + H+ + S-adenosyl-L-homocysteine  (cytosol)

UDP-D-galacturonate biosynthesis I (from UDP-D-glucuronate)
1. UDP-GLUCURONATE-4-EPIMERASE-RXN (UDP_GLUCURONATE_4_EPIMERASE_RXN), EC 5.1.3.6
   UDP-D-glucuronate → UDP-D-galacturonate  (cytosol)
   Genes: GAE4 [AT2G45310] or GAE6 [AT3G23820] or GAE5 [AT4G12250] or GAE3 [AT4G00110] or GAE2 [AT1G02000] or GAE1 [AT4G30440] or unknown gene

phosphatidylethanolamine biosynthesis II
1. ETHANOLAMINE-KINASE-RXN (ETHANOLAMINE_KINASE_RXN), EC 2.7.1.82
   ethanolamine + ATP → H+ + ADP + phosphoryl-ethanolamine  (cytosol)
   Genes: CK1 [AT1G71697] or AT4G09760 or emb1187 [AT2G26830] or AT1G74320 or GQT-1965 or CK1 [AT1G71697] or AT4G09760 or emb1187 [AT2G26830] or AT1G74320 or GQT-1965
2. 2.7.7.14-RXN (_2_7_7_14_RXN)
   H+ + phosphoryl-ethanolamine + CTP → diphosphate + CDP-ethanolamine  (cytosol)
   Genes: PECT1 [AT2G38670]

UDP-L-rhamnose biosynthesis
1. UDP-GLUCOSE-46-DEHYDRATASE-RXN (UDP_GLUCOSE_46_DEHYDRATASE_RXN), EC 4.2.1.76
   UDP-D-glucose → H2O + UDP-4-dehydro-6-deoxy-D-glucose  (cytosol)
   Genes: MUM4 [AT1G53500] or RHM3 [AT3G14790] or RHM1 [AT1G78570]
2. RXN-5481 (RXN_5481)
   H+ + NADPH + UDP-4-dehydro-6-deoxy-D-glucose → UDP-L-rhamnose + NADP+  (cytosol)
   Genes: NRS/ER [AT1G63000]

chlorophyll -i-a-/i- biosynthesis I
1. RXN1F-66 (RXN1F_66), EC 2.5.1.62
   phytyl diphosphate + H+ + chlorophyllide a ⇌ diphosphate + chlorophyll a  (cytosol)
   Genes: G4 [AT3G51820] or G4 [AT3G51820]

glutathione redox reactions II
1. GLUTATHIONE-REDUCT-NADPH-RXN (GLUTATHIONE_REDUCT_NADPH_RXN), EC 1.8.1.7
   H+ + NADPH + glutathione disulfide → 2 glutathione + NADP+  (cytosol)
   Genes: GR1 [AT3G24170] or GQT-557 or GQT-556 or GR [AT3G54660] or GR1 [AT3G24170] or GQT-557 or GQT-556 or GR [AT3G54660]
2. glutaredoxin reductase (glutathione) (PRODISULFREDUCT_A_RXN)
   Ox-Glutaredoxins + 2 glutathione → Red-Glutaredoxins + glutathione disulfide  (cytosol)

aromatic polyketides biosynthesis
1. NARINGENIN-CHALCONE-SYNTHASE-RXN (NARINGENIN_CHALCONE_SYNTHASE_RXN), EC 2.3.1.74
   3 H+ + 3 malonyl-CoA + 4-coumaroyl-CoA → 4 CoA + 2',4,4',6'-tetrahydroxychalcone + 3 CO2  (cytosol)
   Genes: TT4 [AT5G13930] or TT4 [AT5G13930]
2. RXN-7822 (RXN_7822)
   2 H+ + 3 malonyl-CoA + 4-coumaroyl-CoA → 4 CoA + p-coumaroyltriacetic acid lactone + 3 CO2  (cytosol)
   Genes: TT4 [AT5G13930.1]

lupeol biosynthesis
1. RXN-111 (RXN_111), EC 5.4.99.41
   (3S)-2,3-epoxy-2,3-dihydrosqualene → lupeol  (cytosol)
   Genes: PEN1 [AT4G15340] or GQT-1045 or AT3G29255 or THAS1 [AT5G48010] or BARS1 [AT4G15370] or CAMS1 [AT1G78955] or BAS [AT1G78950] or LUP5 [AT1G66960] or PEN3 [AT5G36150] or AT1G78500 or LUP1 [AT1G78970]

melibiose degradation
1. α-galactosidase (ALPHAGALACTOSID_RXN), EC 3.2.1.22
   H2O + melibiose → α-D-galactose + β-D-glucose  (cytosol)
   Genes: AGAL1 [AT5G08380] or AGAL2 [AT5G08370] or AT3G56310 or GQT-1861 or GQT-246

glutathione degradation
1. RXNQT-4143 (RXNQT_4143), EC 2.3.2.2
   H2O + glutathione → L-glutamate + cysteinylglycine  (cytosol)
   Genes: GGT4 [AT4G29210] or GGT2 [AT4G39650] or GGT1 [AT4G39640]
2. RXN-6622 (RXN_6622), EC 3.4.13.18
   H2O + cysteinylglycine → L-cysteine + glycine  (cytosol)

nitric oxide biosynthesis (plants)
1. NITRIC-OXIDE-SYNTHASE-RXN (NITRIC_OXIDE_SYNTHASE_RXN), EC 1.14.13.39
   H+ + 3 NADPH + 4 oxygen + 2 L-arginine → 2 nitric oxide + 4 H2O + 2 L-citrulline + 3 NADP+  (cytosol)
   Genes: NOA1 [AT3G47450] or GQT-470 or GQT-1101 or GQT-2476 or NOA1 [AT3G47450] or GQT-470 or GQT-1101 or GQT-2476

S-adenosyl-L-methionine biosynthesis
1. S-ADENMETSYN-RXN (S_ADENMETSYN_RXN), EC 2.5.1.6
   H2O + L-methionine + ATP → diphosphate + S-adenosyl-L-methionine + pI  (cytosol)
   Genes: GQT-3381 or GQT-3382 or GQT-3383 or GQT-3384 or GQT-3544 or GQT-3546 or MAT3 [AT2G36880] or SAM-2 [AT4G01850] or GQT-2657 or GQT-2455 or GQT-2249 or GQT-2096 or GQT-1926 or GQT-1925 or GQT-1557 or GQT-820 or GQT-696 or GQT-680 or GQT-333 or GQT-238 or GQT-225 or GQT-199 or GQT-44 or GQT-37 or SAM1 [AT1G02500] or MTO3 [AT3G17390] or GQT-3381 or GQT-3382 or GQT-3383 or GQT-3384 or GQT-3544 or GQT-3546 or MAT3 [AT2G36880] or SAM-2 [AT4G01850] or GQT-2657 or GQT-2455 or GQT-2249 or GQT-2096 or GQT-1926 or GQT-1925 or GQT-1557 or GQT-820 or GQT-696 or GQT-680 or GQT-333 or GQT-238 or GQT-225 or GQT-199 or GQT-44 or GQT-37 or SAM1 [AT1G02500] or MTO3 [AT3G17390] or GQT-3381 or GQT-3382 or GQT-3383 or GQT-3384 or GQT-3544 or GQT-3546 or MAT3 [AT2G36880] or SAM-2 [AT4G01850] or GQT-2657 or GQT-2455 or GQT-2249 or GQT-2096 or GQT-1926 or GQT-1925 or GQT-1557 or GQT-820 or GQT-696 or GQT-680 or GQT-333 or GQT-238 or GQT-225 or GQT-199 or GQT-44 or GQT-37 or SAM1 [AT1G02500] or MTO3 [AT3G17390] or GQT-3381 or GQT-3382 or GQT-3383 or GQT-3384 or GQT-3544 or GQT-3546 or MAT3 [AT2G36880] or SAM-2 [AT4G01850] or GQT-2657 or GQT-2455 or GQT-2249 or GQT-2096 or GQT-1926 or GQT-1925 or GQT-1557 or GQT-820 or GQT-696 or GQT-680 or GQT-333 or GQT-238 or GQT-225 or GQT-199 or GQT-44 or GQT-37 or SAM1 [AT1G02500] or MTO3 [AT3G17390]

glutathione biosynthesis
1. GLUTCYSLIG-RXN (GLUTCYSLIG_RXN), EC 6.3.2.2
   L-glutamate + L-cysteine + ATP → H+ + ADP + L-γ-glutamylcysteine + pI  (cytosol)
   Genes: GQT-895 or GQT-894 or GSH1 [AT4G23100] or GQT-895 or GQT-894 or GSH1 [AT4G23100] or GQT-895 or GQT-894 or GSH1 [AT4G23100]
2. GLUTATHIONE-SYN-RXN (GLUTATHIONE_SYN_RXN), EC 6.3.2.3
   L-γ-glutamylcysteine + ATP + glycine → H+ + ADP + pI + glutathione  (cytosol)
   Genes: GSH2 [AT5G27380] or GSH2 [AT5G27380]

spermidine biosynthesis I
1. SAMDECARB-RXN (SAMDECARB_RXN), EC 4.1.1.50
   H+ + S-adenosyl-L-methionine → CO2 + S-adenosyl-L-methioninamine  (cytosol)
   Genes: AT3G25570 or BUD2 [AT5G18930] or AT5G15950 or GQT-2553 or GQT-2068 or GQT-2067 or GQT-1263 or SAMDC [AT3G02470] or AT3G25570 or BUD2 [AT5G18930] or AT5G15950 or GQT-2553 or GQT-2068 or GQT-2067 or GQT-1263 or SAMDC [AT3G02470]
2. SPERMIDINESYN-RXN (SPERMIDINESYN_RXN), EC 2.5.1.16
   putrescine + S-adenosyl-L-methioninamine → H+ + spermidine + S-methyl-5'-thioadenosine  (cytosol)
   Genes: GQT-2854 or SPDS3 [AT5G53120] or SPDS1 [AT1G23820] or SPDS2 [AT1G70310]

lactose degradation III
1. β-galactosidase (BETAGALACTOSID_RXN), EC 3.2.1.23
   H2O + lactose → β-D-galactose + β-D-glucose  (cytosol)
   Genes: (BGAL4 [AT5G56870.1]) or (BGAL14 [AT4G38590.1]) or (AT2G16730 [AT2G16730.1]) or (AT3G54440 [AT3G54440.3]) or (BGAL7 [AT5G20710.1]) or (AT2G04060 [AT2G04060.1]) or (BGAL17 [AT1G72990.2]) or (MUM2 [AT5G63800.1]) or (BGAL9 [AT2G32810.1]) or (BGAL8 [AT2G28470.1]) or (SFR2 [AT3G06510.1]) or (BGAL10 [AT5G63810.1]) or (AT3G54440 [AT3G54440.2]) or (BGAL17 [AT1G72990.1]) or (BGAL15 [AT1G31740.1]) or (SFR2 [AT3G06510.2]) or (BGAL16 [AT1G77410.1]) or (AT3G54440 [AT3G54440.1]) or (BGAL12 [AT4G26140.1]) or (BGAL9 [AT2G32810.2]) or (BGAL1 [AT3G13750.1]) or (BGAL2 [AT3G52840.1]) or (BGAL5 [AT1G45130.1]) or (BGAL14 [AT4G38590.2]) or (BGAL3 [AT4G36360.1]) or (BGAL3 [AT4G36360.2]) or (BGAL12 [AT4G26140.2]) or (BGAL11 [AT4G35010.1]) or (BGAL8 [AT2G28470.2])

cyclopropane fatty acid (CFA) biosynthesis
1. 2.1.1.79-RXN (_2_1_1_79_RXN)
   Phospholipid-Olefinic-Fatty-Acids + S-adenosyl-L-methionine → H+ + S-adenosyl-L-homocysteine + Phospholipid-Cyclopropane-Fatty-Acids  (cytosol)
   Genes: AT3G23510 or AT3G23470 or AT3G23530 or AT3G23480 or GQT-1032 or GQT-234

geranyl acetate biosynthesis
1. geraniol acetyl-CoA acetyltransferase (RXN_9192), EC 2.3.1.84
   geraniol + acetyl-CoA → CoA + geranyl acetate  (cytosol)
   Genes: (AT5G47980 [AT5G47980.1]) or (AT3G50790 [AT3G50790.1]) or (AT5G49950 [AT5G49950.1]) or (AT1G34340 [AT1G34340.1])
2. geranyl acetate esterase (RXN_9194)
   H2O + geranyl acetate → H+ + acetate + geraniol  (cytosol)

guanine and guanosine salvage II
1. guanosine hydrolase (RXN0_366), EC 3.2.2.1
   H2O + guanosine → D-ribose + guanine  (cytosol)
2. GUANPRIBOSYLTRAN-RXN (GUANPRIBOSYLTRAN_RXN), EC 2.4.2.8
   5-phospho-α-D-ribose 1-diphosphate + guanine → GMP + diphosphate  (cytosol)
   Genes: GQT-2577 or HGPT [AT1G71750]

superoxide radicals degradation
1. SUPEROX-DISMUT-RXN (SUPEROX_DISMUT_RXN), EC 1.15.1.1
   2 H+ + 2 superoxide → hydrogen peroxide + oxygen  (cytosol)
   Genes: GQT-2933 or GQT-3024 or GQT-3025 or GQT-3116 or GQT-3182 or GQT-3275 or GQT-3448 or GQT-3565 or GQT-3618 or GQT-3693 or GQT-3697 or GQT-3765 or GQT-3794 or GQT-3811 or AT3G56350 or GQT-1866 or GQT-1865 or GQT-1864 or GQT-1863 or GQT-1754 or GQT-656 or GQT-603 or GQT-582 or FSD1 [AT4G25100] or FSD2 [AT5G51100] or FSD3 [AT5G23310] or CSD1 [AT1G08830] or CSD2 [AT2G28190] or CSD3 [AT5G18100] or MSD1 [AT3G10920]
2. CATAL-RXN (CATAL_RXN), EC 1.11.1.6
   2 hydrogen peroxide → 2 H2O + oxygen  (cytosol)
   Genes: GQT-2443 or GQT-1473 or GQT-1472 or GQT-1471 or CAT3 [AT1G20620] or CAT1 [AT1G20630] or CAT2 [AT4G35090] or CAT3 [AT1G20620]

citrulline degradation
1. ORNCARBAMTRANSFER-RXN (ORNCARBAMTRANSFER_RXN), EC 2.1.3.3
   carbamoyl-phosphate + L-ornithine ⇌ H+ + L-citrulline + pI  (cytosol)
   Genes: unknown gene or OTC [AT1G75330] or unknown gene or OTC [AT1G75330] or unknown gene or OTC [AT1G75330] or unknown gene or OTC [AT1G75330] or unknown gene or OTC [AT1G75330] or unknown gene or OTC [AT1G75330]
2. CARBAMATE-KINASE-RXN (CARBAMATE_KINASE_RXN), EC 2.7.2.2
   H+ + carbamoyl-phosphate + ADP → ammonia + ATP + CO2  (cytosol)
   Genes: unknown genes

indole-3-acetate biosynthesis I
1. L-tryptophan:pyruvate aminotransferase (RXN_10139)
   L-tryptophan + pyruvate → L-alanine + indole-3-pyruvate  (cytosol)
   Genes: TAA1 [AT1G70560] or TAA1 [AT1G70560]
2. indole-3-pyruvate monooxygenase (RXNDQC_2)
   H+ + NADPH + oxygen + indole-3-pyruvate → H2O + indole-3-acetate + CO2 + NADP+  (cytosol)
   Genes: YUC1 [AT4G32540] or YUC2 [AT4G13260] or YUC1 [AT4G32540] or YUC2 [AT4G13260]

iron reduction and absorption
1. TRANS-RXN-171 (TRANS_RXN_171)
   2 Fe2+ [extracellular space] → 2 Fe2+ [cytosol]
   Genes: GQT-3005 or GQT-3036 or GQT-3078 or GQT-3142 or GQT-3362 or GQT-3534 or GQT-3541 or GQT-3563 or GQT-3732 or GQT-3743 or GQT-2751 or GQT-1812 or GQT-1677 or GQT-1064 or GQT-1063 or IRT2 [AT4G19680] or IRT1 [AT4G19690]
2. FERRIC-CHELATE-REDUCTASE-RXN (FERRIC_CHELATE_REDUCTASE_RXN), EC 1.16.1.7
   NADH + 2 Fe3+ → H+ + NAD+ + 2 Fe2+  (cytosol)
   Genes: GQT-1293 or GQT-1026 or FRO7 [AT5G49740] or FRO8 [AT5G50160] or FRO2 [AT1G01580] or FRO5 [AT5G23990] or FRO4 [AT5G23980] or FRO3 [AT1G23020] or FRO1 [AT1G01590]

UDP-D-apiose biosynthesis (from UDP-D-glucuronate)
1. RXN-7770 (RXN_7770)
   H+ + UDP-D-glucuronate → UDP-D-apiose + CO2  (cytosol)
   Genes: AXS1 [AT2G27860]

alanine biosynthesis III
1. cysteine desulfurase (RXN0_308), EC 2.8.1.7
   L-cysteine + -Cys- → 3-disulfanylalanine residue + L-alanine  (cytosol)
   Genes: CPNIFS [AT1G08490] or NFS1 [AT5G65720] or CPNIFS [AT1G08490] or GQT-2688 or CPNIFS [AT1G08490] or NFS1 [AT5G65720] or CPNIFS [AT1G08490] or GQT-2688 or CPNIFS [AT1G08490] or NFS1 [AT5G65720] or CPNIFS [AT1G08490] or GQT-2688

anthocyanin biosynthesis (delphinidin 3-O-glucoside)
1. RXN-7785 (RXN_7785)
   oxygen + 2-oxoglutarate + leucodelphinidin → H+ + delphinidin + 2 H2O + succinate + CO2  (cytosol)
2. RXN-7815 (RXN_7815), EC 2.4.1.115
   delphinidin + UDP-D-glucose → UDP + delphinidin-3-O-β-D-glucoside  (cytosol)
   Genes: AT2G22590 or AT5G65550 or AT5G49690 or AT2G18560 or AT4G36770 or AT2G18570

glycolate and glyoxylate degradation II
1. GLYCOLATEDEHYDRO-RXN (GLYCOLATEDEHYDRO_RXN), EC 1.1.99.14
   an oxidized electron carrier + glycolate → A(H2) + glyoxylate  (cytosol)
2. MALSYN-RXN (MALSYN_RXN), EC 2.3.3.9
   H2O + acetyl-CoA + glyoxylate → H+ + CoA + (S)-malate  (cytosol)
   Genes: GQT-1825 or MLS [AT5G03860] or GQT-1825 or MLS [AT5G03860]

acyl carrier protein metabolism
1. 3.1.4.14-RXN (_3_1_4_14_RXN)
   H2O + a holo-[acyl-carrier protein] → apo-ACP + 4'-phosphopantetheine  (cytosol)
2. HOLO-ACP-SYNTH-RXN (HOLO_ACP_SYNTH_RXN), EC 2.7.8.7
   apo-ACP + CoA → adenosine 3',5'-bisphosphate + a holo-[acyl-carrier protein]  (cytosol)
   Genes: AT3G11470 or AT2G02770 or GQT-2682

zeaxanthin biosynthesis
1. β-carotene 3-hydroxylase (RXN_8025)
   H+ + oxygen + NADH + all-trans-β-carotene → H2O + NAD+ + β-cryptoxanthin  (cytosol)
   Genes: GQT-2771 or GQT-2031 or BETA-OHASE 1 [AT4G25700] or BETA-OHASE 2 [AT5G52570]
2. β-cryptoxanthin 3'-hydroxylase (RXN_8026)
   H+ + oxygen + NADH + β-cryptoxanthin → H2O + NAD+ + zeaxanthin  (cytosol)
   Genes: GQT-2771 or GQT-2031 or BETA-OHASE 1 [AT4G25700] or BETA-OHASE 2 [AT5G52570]

glutamate biosynthesis V
1. GLUTAMATE-SYNTHASE-FERREDOXIN-RXN (GLUTAMATE_SYNTHASE_FERREDOXIN_RXN), EC 1.4.7.1
   2 H+ + L-glutamine + 2 Reduced-ferredoxins + 2-oxoglutarate → 2 Oxidized-ferredoxins + 2 L-glutamate  (cytosol)
   Genes: GLU2 [AT2G41220] or GQT-2064 or GLU1 [AT5G04140] or GLU2 [AT2G41220] or GQT-2064 or GLU1 [AT5G04140] or GLU2 [AT2G41220] or GQT-2064 or GLU1 [AT5G04140] or GLU2 [AT2G41220] or GQT-2064 or GLU1 [AT5G04140]

ammonia assimilation cycle II
1. GLUTAMATE-SYNTHASE-FERREDOXIN-RXN (GLUTAMATE_SYNTHASE_FERREDOXIN_RXN), EC 1.4.7.1
   2 H+ + L-glutamine + 2 Reduced-ferredoxins + 2-oxoglutarate → 2 Oxidized-ferredoxins + 2 L-glutamate  (cytosol)
   Genes: GLU2 [AT2G41220] or GQT-2064 or GLU1 [AT5G04140] or GLU2 [AT2G41220] or GQT-2064 or GLU1 [AT5G04140] or GLU2 [AT2G41220] or GQT-2064 or GLU1 [AT5G04140] or GLU2 [AT2G41220] or GQT-2064 or GLU1 [AT5G04140]
2. GLUTAMINESYN-RXN (GLUTAMINESYN_RXN), EC 6.3.1.2
   ammonia + L-glutamate + ATP → L-glutamine + ADP + pI  (cytosol)
   Genes: NodGS [AT3G53180] or GQT-2613 or GQT-2612 or GQT-853 or GQT-852 or GSR 1 [AT5G37600] or GSR2 [AT1G66200] or GLN1.3 [AT3G17820] or GLN1;4 [AT5G16570] or GS2 [AT5G35630] or GLN1;5 [AT1G48470] or NodGS [AT3G53180] or GQT-2613 or GQT-2612 or GQT-853 or GQT-852 or GSR 1 [AT5G37600] or GSR2 [AT1G66200] or GLN1.3 [AT3G17820] or GLN1;4 [AT5G16570] or GS2 [AT5G35630] or GLN1;5 [AT1G48470] or NodGS [AT3G53180] or GQT-2613 or GQT-2612 or GQT-853 or GQT-852 or GSR 1 [AT5G37600] or GSR2 [AT1G66200] or GLN1.3 [AT3G17820] or GLN1;4 [AT5G16570] or GS2 [AT5G35630] or GLN1;5 [AT1G48470] or NodGS [AT3G53180] or GQT-2613 or GQT-2612 or GQT-853 or GQT-852 or GSR 1 [AT5G37600] or GSR2 [AT1G66200] or GLN1.3 [AT3G17820] or GLN1;4 [AT5G16570] or GS2 [AT5G35630] or GLN1;5 [AT1G48470] or NodGS [AT3G53180] or GQT-2613 or GQT-2612 or GQT-853 or GQT-852 or GSR 1 [AT5G37600] or GSR2 [AT1G66200] or GLN1.3 [AT3G17820] or GLN1;4 [AT5G16570] or GS2 [AT5G35630] or GLN1;5 [AT1G48470] or NodGS [AT3G53180] or GQT-2613 or GQT-2612 or GQT-853 or GQT-852 or GSR 1 [AT5G37600] or GSR2 [AT1G66200] or GLN1.3 [AT3G17820] or GLN1;4 [AT5G16570] or GS2 [AT5G35630] or GLN1;5 [AT1G48470] or NodGS [AT3G53180] or GQT-2613 or GQT-2612 or GQT-853 or GQT-852 or GSR 1 [AT5G37600] or GSR2 [AT1G66200] or GLN1.3 [AT3G17820] or GLN1;4 [AT5G16570] or GS2 [AT5G35630] or GLN1;5 [AT1G48470]

KDO transfer to lipid IV-sub-A-/sub- I
1. KDOTRANS-RXN (KDOTRANS_RXN), EC 2.4.99.12
   CMP-3-deoxy-D-manno-octulosonate + lipid IVA → H+ + α-Kdo-(2→6)-lipid IVA + CMP  (cytosol)
   Genes: KDTA [AT5G03770]
2. KDOTRANS2-RXN (KDOTRANS2_RXN), EC 2.4.99.13
   CMP-3-deoxy-D-manno-octulosonate + α-Kdo-(2→6)-lipid IVA → H+ + α-Kdo-(2->4)-α-Kdo-(2->6)-lipid IVA + CMP  (cytosol)
   Genes: KDTA [AT5G03770]

rose anthocyanin biosynthesis
1. RXN-8005 (RXN_8005)
   cyanidin + UDP-D-glucose → H+ + UDP + cyanidin 5-O-β-D-glucoside  (cytosol)
   Genes: UGT88A1 [AT3G16520] or GQT-634 or GQT-1486
2. RXN-8006 (RXN_8006)
   UDP-D-glucose + cyanidin 5-O-β-D-glucoside → UDP + cyanidin-3,5-diglucoside  (cytosol)
   Genes: UGT88A1 [AT3G16520] or GQT-634 or GQT-1486

-i-ent-/i--kaurene biosynthesis I
1. 5.5.1.13-RXN (_5_5_1_13_RXN)
   all-trans-geranyl-geranyl diphosphate → ent-copalyl diphosphate  (cytosol)
   Genes: GA1 [AT4G02780]
2. 4.2.3.19-RXN (_4_2_3_19_RXN)
   ent-copalyl diphosphate → diphosphate + ent-kaurene  (cytosol)
   Genes: GA20OX5 [AT1G44090] or GA2 [AT1G79460]

putrescine biosynthesis I
1. ARGDECARBOX-RXN (ARGDECARBOX_RXN), EC 4.1.1.19
   H+ + L-arginine → agmatine + CO2  (cytosol)
   Genes: GQT-1021 or ADC1 [AT2G16500] or ADC2 [AT4G34710] or GQT-1021 or ADC1 [AT2G16500] or ADC2 [AT4G34710]
2. AGMATIN-RXN (AGMATIN_RXN), EC 3.5.3.11
   agmatine + H2O → urea + putrescine  (cytosol)

methylthiopropionate biosynthesis
1. R146-RXN (R146_RXN), EC 1.13.11.53
   oxygen + 1,2-dihydroxy-5-(methylthio)pent-1-en-3-one → H+ + formate + 3-S-methylmercaptopropionate + carbon monoxide  (cytosol)
   Genes: ARD1 [AT4G14716] or ARD3 [AT2G26400] or ARD4 [AT5G43850] or ATARD2 [AT4G14710] or GQT-1716 or GQT-1715 or GQT-1714 or GQT-1713

cysteine biosynthesis I
1. SERINE-O-ACETTRAN-RXN (SERINE_O_ACETTRAN_RXN), EC 2.3.1.30
   L-serine + acetyl-CoA → CoA + O-acetyl-L-serine  (cytosol)
   Genes: GQT-1166 or GQT-794 or GQT-793 or GQT-47 or GQT-46 or GQT-33 or GQT-32 or GQT-31 or SERAT2;2 [AT3G13110] or SERAT2;1 [AT1G55920] or SERAT1;1 [AT5G56760] or SERAT1;1 [AT5G56760] or SERAT2;2 [AT3G13110] or SERAT2;1 [AT1G55920] or SERAT3;2 [AT4G35640] or ATSERAT3;1 [AT2G17640] or GQT-1166 or GQT-794 or GQT-793 or GQT-47 or GQT-46 or GQT-33 or GQT-32 or GQT-31 or SERAT2;2 [AT3G13110] or SERAT2;1 [AT1G55920] or SERAT1;1 [AT5G56760] or SERAT1;1 [AT5G56760] or SERAT2;2 [AT3G13110] or SERAT2;1 [AT1G55920] or SERAT3;2 [AT4G35640] or ATSERAT3;1 [AT2G17640]
2. ACSERLY-RXN (ACSERLY_RXN), EC 2.5.1.47
   O-acetyl-L-serine + hydrogen sulfide → H+ + acetate + L-cysteine  (cytosol)
   Genes: AT1G55880 or DES1 [AT5G28030] or CYSD2 [AT5G28020] or GQT-2743 or GQT-2305 or GQT-2212 or GQT-2189 or GQT-2188 or GQT-2028 or GQT-1815 or GQT-1814 or GQT-1813 or GQT-1736 or GQT-987 or GQT-986 or GQT-985 or OASA2 [AT3G22460] or OASA1 [AT4G14880] or OASB [AT2G43750] or OASC [AT3G59760] or CYSD1 [AT3G04940] or CS26 [AT3G03630]

proline degradation
1. RXN-821 (RXN_821), EC 1.5.99.8
   an oxidized electron carrier + L-proline → (S)-1-pyrroline-5-carboxylate + H+ + A(H2)  (cytosol)
   Genes: ERD5 [AT3G30775] or AT5G38710 or ERD5 [AT3G30775] or AT5G38710 or ERD5 [AT3G30775] or AT5G38710
2. 1-pyrroline-5-carboxylate dehydrogenase (PYRROLINECARBDEHYDROG_RXN)
   (S)-1-pyrroline-5-carboxylate + 2 H2O + NAD+ → H+ + L-glutamate + NADH  (cytosol)
   Genes: ALDH12A1 [AT5G62530.1]

pseudouridine degradation
1. PSEUDOURIDINE-KINASE-RXN (PSEUDOURIDINE_KINASE_RXN), EC 2.7.1.83
   pseudouridine + ATP → H+ + ADP + pseudouridine 5'-phosphate  (cytosol)
2. RXN0-5398 (RXN0_5398), EC 4.2.1.70
   H2O + pseudouridine 5'-phosphate → uracil + D-ribose 5-phosphate  (cytosol)
   Genes: GQT-1740 or AT1G76050 or SVR1 [AT2G39140]